Pathway: Pyruvate metabolism - Aggregatibacter actinomycetemcomitans NUM4039
KEGG pathway aacn00620
Organism: Aggregatibacter actinomycetemcomitans NUM4039 (Prokaryotes > Bacteria > other Gammaproteobacteria > Aggregatibacter)
Derived from the reference map by orthology, which does not show that the pathway is active here.
Class: Metabolism > Carbohydrate metabolism

Pyruvate oxidation, pyruvate => acetyl-CoA (module M00307, complete in this genome)
(1) Pyruvate + Thiamin diphosphate => 2-(alpha-Hydroxyethyl)thiamine diphosphate. Pyruvate + Thiamin diphosphate <=> 2-(alpha-Hydroxyethyl)thiamine diphosphate + CO2 (R00014, EC 1.2.4.1). Catalysed by pyruvate dehydrogenase E1 component: AANUM_2021.
(2) 2-(alpha-Hydroxyethyl)thiamine diphosphate + Enzyme N6-(lipoyl)lysine <=> [Dihydrolipoyllysine-residue acetyltransferase] S-acetyldihydrolipoyllysine + Thiamin diphosphate (R03270, EC 1.2.4.1). Catalysed by pyruvate dehydrogenase E1 component: AANUM_2021.
(3) [Dihydrolipoyllysine-residue acetyltransferase] S-acetyldihydrolipoyllysine <=> Acetyl-CoA + Enzyme N6-(dihydrolipoyl)lysine. Acetyl-CoA + Enzyme N6-(dihydrolipoyl)lysine <=> CoA + [Dihydrolipoyllysine-residue acetyltransferase] S-acetyldihydrolipoyllysine (R02569, EC 2.3.1.12). Catalysed by pyruvate dehydrogenase E2 component (dihydrolipoyllysine-residue acetyltransferase): AANUM_2020.
* Alternative to steps 1-3: Pyruvate => Acetyl-CoA. Pyruvate + CoA + NAD+ <=> Acetyl-CoA + CO2 + NADH + H+ (R00209, EC 1.2.1.104). Catalysed by pyruvate dehydrogenase E1 component: AANUM_2021; dihydrolipoyl dehydrogenase: AANUM_2019; pyruvate dehydrogenase E2 component (dihydrolipoyllysine-residue acetyltransferase): AANUM_2020.
(4) Enzyme N6-(dihydrolipoyl)lysine <=> Enzyme N6-(lipoyl)lysine. Enzyme N6-(dihydrolipoyl)lysine + NAD+ <=> Enzyme N6-(lipoyl)lysine + NADH + H+ (R07618, EC 1.8.1.4). Catalysed by dihydrolipoyl dehydrogenase: AANUM_2019.

Phosphate acetyltransferase-acetate kinase pathway, acetyl-CoA => acetate (module M00579, complete in this genome)
(1) Acetyl-CoA <=> Acetyl phosphate. Acetyl-CoA + Orthophosphate <=> CoA + Acetyl phosphate (R00230, EC 2.3.1.8). Catalysed by phosphate acetyltransferase: pta (AANUM_2029).
(2) Acetyl phosphate <=> Acetate. ATP + Acetate <=> ADP + Acetyl phosphate (R00315, EC 2.7.2.1). Catalysed by acetate kinase: AANUM_2028.

Further reactions
* (S)-Malate <=> Pyruvate + CO2. (S)-Malate + NADP+ <=> Pyruvate + CO2 + NADPH + H+ (R00216, EC 1.1.1.40). Catalysed by malate dehydrogenase (oxaloacetate-decarboxylating)(NADP+): AANUM_0053.
* Oxaloacetate <=> (S)-Malate. (S)-Malate + NAD+ <=> Oxaloacetate + NADH + H+ (R00342, EC 1.1.1.37). Catalysed by malate dehydrogenase: AANUM_1959.
* Phosphoenolpyruvate => Pyruvate. ATP + Pyruvate <=> ADP + Phosphoenolpyruvate (R00200, EC 2.7.1.40). Catalysed by pyruvate kinase: AANUM_1702.
* Acetyl phosphate => Acetate. Acetyl phosphate + H2O <=> Acetate + Orthophosphate (R00317, EC 3.6.1.7). Catalysed by acylphosphatase: AANUM_2219.
* Acetyl-CoA + Formate <=> Pyruvate. Acetyl-CoA + Formate <=> CoA + Pyruvate (R00212, EC 2.3.1.54). Catalysed by formate C-acetyltransferase: pflB-L20 (AANUM_2344).
* Acetyl-CoA => Acetoacetyl-CoA. 2 Acetyl-CoA <=> CoA + Acetoacetyl-CoA (R00238, EC 2.3.1.9). Catalysed by acetyl-CoA C-acetyltransferase: atoB (AANUM_0143).
* Acetyl-CoA => Malonyl-CoA. ATP + Acetyl-CoA + HCO3- <=> ADP + Orthophosphate + Malonyl-CoA (R00742, EC 6.4.1.2). Catalysed by acetyl-CoA carboxylase, biotin carboxylase subunit: AANUM_0497; acetyl-CoA carboxylase carboxyl transferase subunit alpha: AANUM_1417; acetyl-CoA carboxylase carboxyl transferase subunit beta: AANUM_1590; acetyl-CoA carboxylase biotin carboxyl carrier protein: AANUM_0496.
* (R)-Lactate <=> Pyruvate. (R)-Lactate + NAD+ <=> Pyruvate + NADH + H+ (R00704, EC 1.1.1.28). Catalysed by D-lactate dehydrogenase: AANUM_1235.
* Oxaloacetate <=> Phosphoenolpyruvate. ATP + Oxaloacetate <=> ADP + Phosphoenolpyruvate + CO2 (R00341, EC 4.1.1.49). Catalysed by phosphoenolpyruvate carboxykinase (ATP): pckA (AANUM_0716).
* Phosphoenolpyruvate => Pyruvate. Nucleoside triphosphate + Pyruvate <=> NDP + Phosphoenolpyruvate (R02320, EC 2.7.1.40). Catalysed by pyruvate kinase: AANUM_1702.
* Oxaloacetate => Pyruvate. Oxaloacetate + 2 Sodium cation <=> Pyruvate + CO2 + 2 Sodium cation (R12212, EC 7.2.4.2). Catalysed by oxaloacetate decarboxylase (Na+ extruding) subunit alpha: oadA (AANUM_1712); oxaloacetate decarboxylase (Na+ extruding) subunit gamma: AANUM_1713; carboxybiotin decarboxylase: AANUM_1711.
* (S)-Malate <=> Fumarate. (S)-Malate <=> Fumarate + H2O (R01082, EC 4.2.1.2). Catalysed by fumarate hydratase, class II: AANUM_1339.
* Fumarate => Succinate. Quinone + Succinate <=> Hydroquinone + Fumarate (R02164, EC 1.3.5.1). Catalysed by succinate dehydrogenase flavoprotein subunit: AANUM_0977; succinate dehydrogenase iron-sulfur subunit: AANUM_0978; succinate dehydrogenase subunit C: AANUM_0979; succinate dehydrogenase subunit D: AANUM_0980.
* (S)-Lactate => Pyruvate. (S)-Lactate + 2 Ferricytochrome c <=> Pyruvate + 2 Ferrocytochrome c + 2 H+ (R00196, EC 1.1.2.3). Catalysed by L-lactate dehydrogenase (cytochrome): AANUM_1398.
* Acetaldehyde <=> Acetyl-CoA. Acetaldehyde + CoA + NAD+ <=> Acetyl-CoA + NADH + H+ (R00228, EC 1.2.1.10). Catalysed by acetaldehyde dehydrogenase / alcohol dehydrogenase: AANUM_1370.
* Ethanol <=> Acetaldehyde. Ethanol + NAD+ <=> Acetaldehyde + NADH + H+ (R00754, EC 1.1.1.1). Catalysed by S-(hydroxymethyl)glutathione dehydrogenase / alcohol dehydrogenase: AANUM_0855; acetaldehyde dehydrogenase / alcohol dehydrogenase: AANUM_1370.
* (R)-S-Lactoylglutathione => (R)-Lactate. (R)-S-Lactoylglutathione + H2O <=> Glutathione + (R)-Lactate (R01736, EC 3.1.2.6). Catalysed by hydroxyacylglutathione hydrolase: AANUM_1458, AANUM_2171.
* (R)-S-Lactoylglutathione <=> Methylglyoxal. (R)-S-Lactoylglutathione <=> Glutathione + Methylglyoxal (R02530, EC 4.4.1.5). Catalysed by lactoylglutathione lyase: AANUM_1264.

Compounds on the reference map, across all species
Pyruvate; Acetyl-CoA; Acetate; Oxaloacetate; Succinate; Formate; Thiamin diphosphate; Phosphoenolpyruvate; Malonyl-CoA; Acetaldehyde; Fumarate; (S)-Malate; (S)-Lactate; Acetyl phosphate; (R)-Lactate; Acetoacetyl-CoA; (S)-Lactaldehyde; Ethanol; Methylglyoxal; (R)-Lactaldehyde; (R)-2-Hydroxybutane-1,2,4-tricarboxylate; (R)-2-Ethylmalate; alpha-Isopropylmalate; Acetylenedicarboxylate; (R)-S-Lactoylglutathione; 2-Hydroxyethylenedicarboxylate; 2-(alpha-Hydroxyethyl)thiamine diphosphate; Acetyl adenylate; 2-Propylmalate; Enzyme N6-(lipoyl)lysine; Enzyme N6-(dihydrolipoyl)lysine; [Dihydrolipoyllysine-residue acetyltransferase] S-acetyldihydrolipoyllysine

Modules complete in this genome
* Phosphate acetyltransferase-acetate kinase pathway, acetyl-CoA => acetate (M00579)
* Pyruvate oxidation, pyruvate => acetyl-CoA (M00307)

Related pathways
* Glycolysis / Gluconeogenesis; Citrate cycle (TCA cycle); Fatty acid biosynthesis; Alanine, aspartate and glutamate metabolism; Glycine, serine and threonine metabolism; Valine, leucine and isoleucine biosynthesis; Lysine biosynthesis; Glyoxylate and dicarboxylate metabolism; Propanoate metabolism; Butanoate metabolism; Nicotinate and nicotinamide metabolism
